One subsystem of model (cdalldorf/coralme), a genome-scale metabolic model of Pseudomonas aeruginosa PAO1: 9 reactions and 16 genes.
The model file names no subsystems; reactions are grouped by the subsystem or pathway that their identifiers have in BiGG, VMH, KEGG or MetaCyc, so a group may be only a fragment of its pathway.

- L-Alanine ⇌ D-Alanine in the cytosol. Alanine racemase (EC 5.1.1.1), encoded by alr [PA4930] or dadX [PA5302].
- D-Alanine + FAD + H2O → FADH2 + Ammonium + Pyruvate in the cytosol. D-Amino acid dehydrogenase (EC 1.4.99.1, 1.4.99.-), encoded by PA5084 or dadA [PA5304].
- 2-Oxoglutarate + L-Alanine ⇌ L-Glutamate + Pyruvate in the cytosol. L-alanine transaminase (EC 2.6.1.2, 2.6.1.-, 2.6.1.66), encoded by PA2828 or PA4715.
- 2-Oxoglutarate + L-Aspartate ⇌ L-Glutamate + Oxaloacetate in the cytosol. Aspartate transaminase (EC 2.6.1.1, 2.6.1.57, 2.6.1.84), encoded by aruH [PA4976] or PA3139 or PA4722.
- L-Asparagine + H2O → L-Aspartate + Ammonium in the periplasm. L-asparaginase (EC 3.5.1.1, 3.5.1.38, 3.5.5.4), encoded by ansB [PA1337].
- L-Asparagine + H2O → L-Aspartate + Ammonium in the cytosol. L-asparaginase (EC 3.5.1.1, 3.5.1.38, 3.5.5.4), encoded by ansA [PA2253].
- L-Aspartate + ATP + L-Glutamine + H2O → AMP + L-Asparagine + L-Glutamate + H+ + Diphosphate in the cytosol. Asparagine synthase (glutamine-hydrolysing) (EC 6.3.5.4), encoded by PA3459 or PA2084 or phzH [PA0051].
- L-Aspartate + H2O + O2 → Hydrogen peroxide + Ammonium + Oxaloacetate in the cytosol. L-aspartate oxidase (EC 1.4.3.16, 1.4.3.2), encoded by nadB [PA0761].
- L-Aspartate → Fumarate + Ammonium in the cytosol. L-aspartase (EC 4.3.1.1), encoded by aspA [PA5429].

Genes: alr, dadX, PA2828, PA4715, ansA, PA3459, PA2084, phzH, nadB, aspA, aruH, PA3139, PA4722, PA5084, dadA, ansB

Subsystem: Alanine and Aspartate Metabolism